Glutathione metabolism in Lactobacillus crispatus
Subsystem of Lactobacillus crispatus strain JCM 5810 (Tjmoutinho/Lactobacillus), a genome-scale metabolic model of Lactobacillus crispatus. It holds 3 reactions and 3 genes.
The model file names no subsystems; reactions are grouped by the subsystem or pathway that their identifiers have in BiGG, VMH, KEGG or MetaCyc, so a group may be only a fragment of its pathway.

1. L-cysteinylglycine dipeptidase (rxn00650_c), EC 3.4.11.1, 3.4.11.2, 3.4.11.23
   H2O + Cys-Gly <=> Glycine + L-Cysteine  (cytosol)
   Genes: 47770__SBML_DOT%SBML_DOT__peg_._532 or 47770__SBML_DOT%SBML_DOT__peg_._1268

2. glutathione gamma-glutamylaminopeptidase (rxn00350_c), EC 2.3.2.2, 3.4.19.13
   L-Glutamate + Cys-Gly => H2O + GSH  (cytosol)

3. Thiosulfate:thiol sulfurtransferase (rxn06060_c), EC 2.8.1.3
   2 GSH + H2S2O3 <=> H+ + Sulfite + Oxidized glutathione + H2S  (cytosol)
   Genes: 47770__SBML_DOT%SBML_DOT__peg_._748